A KEGG organism pathway
Organism: Kosakonia pseudosacchari (Prokaryotes > Bacteria > Enterobacteria > Kosakonia) (part 10 of 10)
The steps and any description are KEGG's general ones. This genome's genes are matched to them by orthology.

Further reactions
* Nicotinamide-beta-riboside <=> Nicotinamide D-ribonucleotide. ATP + Nicotinamide-beta-riboside <=> ADP + Nicotinamide D-ribonucleotide (R02324, EC 2.7.1.22). Catalysed by HTH-type transcriptional regulator, transcriptional repressor of NAD biosynthesis genes: IP581_01515, nadR.
* L-Rhamnose <=> L-Rhamnulose (R02437, EC 5.3.1.14). Catalysed by L-rhamnose isomerase: rhaA (IP581_00345).
* L-Rhamnulose <=> L-Rhamnulose 1-phosphate. ATP + L-Rhamnulose <=> ADP + L-Rhamnulose 1-phosphate (R03014, EC 2.7.1.5). Catalysed by rhamnulokinase: rhaB.
* L-Rhamnulose 1-phosphate <=> Glycerone phosphate. L-Rhamnulose 1-phosphate <=> Glycerone phosphate + (S)-Lactaldehyde (R02263, EC 4.1.2.19). Catalysed by rhamnulose-1-phosphate aldolase: rhaD.
* Deoxycytidine <=> Deoxyuridine. Deoxycytidine + H2O <=> Deoxyuridine + Ammonia (R02485, EC 3.5.4.5). Catalysed by cytidine deaminase: cdd.
* Deoxyuridine <=> dUMP. ATP + Deoxyuridine <=> ADP + dUMP (R02099, EC 2.7.1.21). Catalysed by thymidine kinase: tdk.
* Deoxyuridine <=> dUMP. dUMP + H2O <=> Deoxyuridine + Orthophosphate (R02102, EC 3.1.3.5, 3.1.3.89, 3.1.3.-). Catalysed by 5'-nucleotidase: IP581_06545; 5'/3'-nucleotidase: surE; 5'-deoxynucleotidase: yfbR; pyrimidine 5'-nucleotidase: yjjG; 5'-nucleotidase / UDP-sugar diphosphatase: IP581_05465.
* Deoxyuridine <=> Uracil. Deoxyuridine + Orthophosphate <=> Uracil + 2-Deoxy-D-ribose 1-phosphate (R02484, EC 2.4.2.3, 2.4.2.4, 2.4.2.1). Catalysed by uridine phosphorylase: udp; thymidine phosphorylase: deoA; purine-nucleoside phosphorylase: deoD.
* (R)-Lactaldehyde <=> Methylglyoxal. (R)-Lactaldehyde + NAD+ <=> Methylglyoxal + NADH + H+ (R02527, EC 1.1.1.79). Catalysed by glyoxylate/hydroxypyruvate reductase: ghrA.
* (R)-S-Lactoylglutathione <=> Methylglyoxal. (R)-S-Lactoylglutathione <=> Glutathione + Methylglyoxal (R02530, EC 4.4.1.5). Catalysed by lactoylglutathione lyase: gloA (IP581_10175), IP581_16060.
* Mannitol <=> D-Mannitol 1-phosphate. Protein N(pi)-phospho-L-histidine + Mannitol <=> Protein histidine + D-Mannitol 1-phosphate (R02704, EC 2.7.1.197). Catalysed by mannitol PTS system EIICBA or EIICB component: IP581_22415.
* beta-D-Fructose 6-phosphate <=> alpha-D-Glucose 6-phosphate. alpha-D-Glucose 6-phosphate <=> beta-D-Fructose 6-phosphate (R02740, EC 5.3.1.9). Catalysed by glucose-6-phosphate isomerase: pgi.
* 2-Deoxy-D-ribose 1-phosphate <=> 2-Deoxy-D-ribose 5-phosphate (R02749, EC 5.4.2.7). Catalysed by phosphopentomutase: deoB.
* 2-Deoxy-D-ribose 5-phosphate <=> D-Glyceraldehyde 3-phosphate. 2-Deoxy-D-ribose 5-phosphate <=> D-Glyceraldehyde 3-phosphate + Acetaldehyde (R01066, EC 4.1.2.4). Catalysed by deoxyribose-phosphate aldolase: deoC (IP581_03275).
* 2-Deoxy-D-ribose 5-phosphate <=> Deoxyribose. 2-Deoxy-D-ribose 5-phosphate + ADP <=> Deoxyribose + ATP (R02750, EC 2.7.1.15). Catalysed by ribokinase: rbsK.
* 3-Oxoacyl-[acyl-carrier protein] <=> (3R)-3-Hydroxyacyl-[acyl-carrier protein]. (3R)-3-Hydroxyacyl-[acyl-carrier protein] + NADP+ <=> 3-Oxoacyl-[acyl-carrier protein] + NADPH + H+ (R02767, EC 1.1.1.100). Catalysed by 3-oxoacyl-[acyl-carrier protein] reductase: IP581_06060, IP581_08060, IP581_08480, IP581_08580, fabG, IP581_15335.
* (3R)-3-Hydroxyacyl-[acyl-carrier protein] <=> trans-2,3-Dehydroacyl-[acyl-carrier protein]. (3R)-3-Hydroxyacyl-[acyl-carrier protein] <=> trans-2,3-Dehydroacyl-[acyl-carrier protein] + H2O (R10208, EC 4.2.1.59). Catalysed by 3-hydroxyacyl-[acyl-carrier protein] dehydratase / trans-2-decenoyl-[acyl-carrier protein] isomerase: fabA; 3-hydroxyacyl-[acyl-carrier-protein] dehydratase: fabZ.
* UDP-N-acetylmuramoyl-L-alanine <=> UDP-N-acetylmuramoyl-L-alanyl-D-glutamate. ATP + UDP-N-acetylmuramoyl-L-alanine + D-Glutamate <=> ADP + Orthophosphate + UDP-N-acetylmuramoyl-L-alanyl-D-glutamate (R02783, EC 6.3.2.9). Catalysed by UDP-N-acetylmuramoylalanine--D-glutamate ligase: murD (IP581_03730).
* UDP-N-acetylmuramoyl-L-alanyl-gamma-D-glutamyl-L-lysine <=> UDPMurNAc(oyl-L-Ala-D-gamma-Glu-L-Lys-D-Ala-D-Ala). ATP + UDP-N-acetylmuramoyl-L-alanyl-gamma-D-glutamyl-L-lysine + D-Alanyl-D-alanine <=> ADP + Orthophosphate + UDPMurNAc(oyl-L-Ala-D-gamma-Glu-L-Lys-D-Ala-D-Ala) (R04573, EC 6.3.2.10). Catalysed by UDP-N-acetylmuramoyl-tripeptide--D-alanyl-D-alanine ligase: murF.
* UDPMurNAc(oyl-L-Ala-D-gamma-Glu-L-Lys-D-Ala-D-Ala) <=> MurAc(oyl-L-Ala-D-gamma-Glu-L-Lys-D-Ala-D-Ala)-diphospho-undecaprenol. UDPMurNAc(oyl-L-Ala-D-gamma-Glu-L-Lys-D-Ala-D-Ala) + di-trans,poly-cis-Undecaprenyl phosphate <=> UMP + MurAc(oyl-L-Ala-D-gamma-Glu-L-Lys-D-Ala-D-Ala)-diphospho-undecaprenol (R05629, EC 2.7.8.13). Catalysed by phospho-N-acetylmuramoyl-pentapeptide-transferase: mraY.
* MurAc(oyl-L-Ala-D-gamma-Glu-L-Lys-D-Ala-D-Ala)-diphospho-undecaprenol <=> Undecaprenyl-diphospho-N-acetylmuramoyl-(N-acetylglucosamine)-L-alanyl-gamma-D-glutamyl-L-lysyl-D-alanyl-D-alanine. MurAc(oyl-L-Ala-D-gamma-Glu-L-Lys-D-Ala-D-Ala)-diphospho-undecaprenol + UDP-N-acetyl-alpha-D-glucosamine <=> Undecaprenyl-diphospho-N-acetylmuramoyl-(N-acetylglucosamine)-L-alanyl-gamma-D-glutamyl-L-lysyl-D-alanyl-D-alanine + UDP (R05662, EC 2.4.1.227). Catalysed by UDP-N-acetylglucosamine--N-acetylmuramyl-(pentapeptide) pyrophosphoryl-undecaprenol N-acetylglucosamine transferase: murG.
* XTP <=> Xanthosine 5'-phosphate. XTP + H2O <=> Xanthosine 5'-phosphate + Diphosphate (R02720, EC 3.6.1.66). Catalysed by XTP/dITP diphosphohydrolase: IP581_19255.
* Pantetheine <=> Pantetheine 4'-phosphate. ATP + Pantetheine <=> ADP + Pantetheine 4'-phosphate (R02971, EC 2.7.1.33). Catalysed by type I pantothenate kinase: coaA.
* 3-Mercaptolactate <=> Mercaptopyruvate. 3-Mercaptolactate + NAD+ <=> Mercaptopyruvate + NADH + H+ (R03104, EC 1.1.1.27). Catalysed by L-lactate dehydrogenase: IP581_10740.
* UDP-N-acetylmuramoyl-L-alanine <=> UDP-N-acetylmuramate. ATP + UDP-N-acetylmuramate + L-Alanine <=> ADP + Orthophosphate + UDP-N-acetylmuramoyl-L-alanine (R03193, EC 6.3.2.8). Catalysed by UDP-N-acetylmuramate--alanine ligase: murC (IP581_03745).
* O-Acetyl-L-homoserine <=> L-Cystathionine. O-Acetyl-L-homoserine + L-Cysteine <=> L-Cystathionine + Acetate (R03217, EC 2.5.1.48). Catalysed by cystathionine gamma-synthase: metB.
* 4-Trimethylammoniobutanal <=> 4-Trimethylammoniobutanoate. 4-Trimethylammoniobutanal + NAD+ + H2O <=> 4-Trimethylammoniobutanoate + NADH + H+ (R03283, EC 1.2.1.3). Catalysed by aldehyde dehydrogenase (NAD+): IP581_10820.
* 2',3'-Cyclic AMP <=> 3'-AMP. 2',3'-Cyclic AMP + H2O <=> 3'-AMP (R03537, EC 3.1.4.16). Catalysed by 2',3'-cyclic-nucleotide 2'-phosphodiesterase / 3'-nucleotidase: IP581_02315.
* 3'-AMP <=> Adenosine. 3'-AMP + H2O <=> Adenosine + Orthophosphate (R01562, EC 3.1.3.6). Catalysed by 2',3'-cyclic-nucleotide 2'-phosphodiesterase / 3'-nucleotidase: IP581_02315; 5'/3'-nucleotidase: surE.
* 2',3'-Cyclic UMP <=> 3'-UMP. 2',3'-Cyclic UMP + H2O <=> 3'-UMP (R03538, EC 3.1.4.16). Catalysed by 2',3'-cyclic-nucleotide 2'-phosphodiesterase / 3'-nucleotidase: IP581_02315.
* 3'-UMP <=> Uridine. 3'-UMP + H2O <=> Uridine + Orthophosphate (R01877, EC 3.1.3.6). Catalysed by 2',3'-cyclic-nucleotide 2'-phosphodiesterase / 3'-nucleotidase: IP581_02315; 5'/3'-nucleotidase: surE.
* Carbamate <=> Carbamoyl phosphate. ATP + Carbamate <=> ADP + Carbamoyl phosphate (R01395, EC 2.7.2.2, 6.3.5.5). Catalysed by carbamate kinase: arcC; carbamoyl-phosphate synthase large subunit: carB; carbamoyl-phosphate synthase small subunit: carA.
* L-Selenocysteine <=> L-Alanine + Hydrogen selenide. L-Selenocysteine + Reduced acceptor <=> Hydrogen selenide + L-Alanine + Acceptor (R03599, EC 4.4.1.16). Catalysed by cysteine desulfurase / selenocysteine lyase: sufS (IP581_10070).
* Hydrogen selenide <=> Selenophosphoric acid. ATP + Hydrogen selenide + H2O <=> AMP + Selenophosphoric acid + Orthophosphate (R03595, EC 2.7.9.3). Catalysed by selenide, water dikinase: selD (IP581_09750).
* Selenophosphoric acid <=> L-Selenocysteinyl-tRNA(Sec). L-Seryl-tRNA(Sec) + Selenophosphoric acid <=> L-Selenocysteinyl-tRNA(Sec) + Orthophosphate (R08219, EC 2.9.1.1). Catalysed by L-seryl-tRNA(Ser) seleniumtransferase: IP581_02470, selA (IP581_22405).
* Linoleate <=> Phosphatidylcholine. Phosphatidylcholine + H2O <=> 1-Acyl-sn-glycero-3-phosphocholine + Linoleate (R07064, EC 3.1.1.4). Catalysed by phospholipase A1/A2: pldA.
* Glutaminyl-tRNA <=> L-Glutamine. ATP + L-Glutamine + tRNA(Gln) <=> AMP + Diphosphate + Glutaminyl-tRNA (R03652, EC 6.1.1.18). Catalysed by glutaminyl-tRNA synthetase: glnS (IP581_06575).
* Phylloquinone <=> Phylloquinol. Phylloquinone + NADH + H+ <=> Phylloquinol + NAD+ (R03816, EC 1.6.5.2). Catalysed by NAD(P)H dehydrogenase (quinone): IP581_02935, IP581_18290; NAD(P)H dehydrogenase (quinone): IP581_02855, wrbA; NAD(P)H dehydrogenase (quinone): IP581_02305.
* 2',3'-Cyclic CMP <=> 3'-CMP. 2',3'-Cyclic CMP + H2O <=> 3'-CMP (R03929, EC 3.1.4.16). Catalysed by 2',3'-cyclic-nucleotide 2'-phosphodiesterase / 3'-nucleotidase: IP581_02315.
* 3'-CMP <=> Cytidine. 3'-CMP + H2O <=> Cytidine + Orthophosphate (R02370, EC 3.1.3.6). Catalysed by 2',3'-cyclic-nucleotide 2'-phosphodiesterase / 3'-nucleotidase: IP581_02315; 5'/3'-nucleotidase: surE.
* 3-Hydroxyisovaleryl-CoA <=> 3-Methylcrotonyl-CoA. 3-Hydroxyisovaleryl-CoA <=> 3-Methylcrotonyl-CoA + H2O (R04137, EC 4.2.1.17). Catalysed by 3-hydroxyacyl-CoA dehydrogenase / enoyl-CoA hydratase / 3-hydroxybutyryl-CoA epimerase: fadJ; 3-hydroxyacyl-CoA dehydrogenase / enoyl-CoA hydratase / 3-hydroxybutyryl-CoA epimerase / enoyl-CoA isomerase: fadB.
* Globoside <=> alpha-D-Galactosyl-(1->4)-beta-D-galactosyl-(1->4)-beta-D-glucosyl-(1<->1)-ceramide. alpha-D-Galactosyl-(1->4)-beta-D-galactosyl-(1->4)-beta-D-glucosyl-(1<->1)-ceramide + N-Acetyl-D-galactosamine <=> Globoside + H2O (R04184, EC 3.2.1.52). Catalysed by hexosaminidase: IP581_02545, IP581_06585.
* (2S,3S)-3-Hydroxy-2-methylbutanoyl-CoA <=> 2-Methylacetoacetyl-CoA. (2S,3S)-3-Hydroxy-2-methylbutanoyl-CoA + NAD+ <=> 2-Methylacetoacetyl-CoA + NADH + H+ (R04203, EC 1.1.1.35). Catalysed by 3-hydroxyacyl-CoA dehydrogenase / enoyl-CoA hydratase / 3-hydroxybutyryl-CoA epimerase: fadJ; 3-hydroxyacyl-CoA dehydrogenase / enoyl-CoA hydratase / 3-hydroxybutyryl-CoA epimerase / enoyl-CoA isomerase: fadB.
* (2S,3S)-3-Hydroxy-2-methylbutanoyl-CoA <=> 2-Methylbut-2-enoyl-CoA. (2S,3S)-3-Hydroxy-2-methylbutanoyl-CoA <=> 2-Methylbut-2-enoyl-CoA + H2O (R04204, EC 4.2.1.17). Catalysed by 3-hydroxyacyl-CoA dehydrogenase / enoyl-CoA hydratase / 3-hydroxybutyryl-CoA epimerase: fadJ; 3-hydroxyacyl-CoA dehydrogenase / enoyl-CoA hydratase / 3-hydroxybutyryl-CoA epimerase / enoyl-CoA isomerase: fadB.
* N-Acetyl-D-galactosaminyl-(N-acetylneuraminyl)-D-galactosyl-D-glucosylceramide <=> GM3. N-Acetyl-D-galactosaminyl-(N-acetylneuraminyl)-D-galactosyl-D-glucosylceramide + H2O <=> GM3 + N-Acetyl-D-galactosamine (R04586, EC 3.2.1.52). Catalysed by hexosaminidase: IP581_02545, IP581_06585.
* 5-Hydroxyindoleacetaldehyde <=> 5-Hydroxyindoleacetate. 5-Hydroxyindoleacetaldehyde + NAD+ + H2O <=> 5-Hydroxyindoleacetate + H+ + NADH (R04903, EC 1.2.1.3). Catalysed by aldehyde dehydrogenase (NAD+): IP581_10820.
* Se-Methyl-L-selenocysteine <=> Methaneselenol. Se-Methyl-L-selenocysteine + H2O <=> Pyruvate + Ammonia + Methaneselenol (R09366, EC 4.4.1.1). Catalysed by cystathionine gamma-lyase: IP581_18790.
* L-Selenocysteine <=> L-Selenocystathionine. O-Phosphorylhomoserine + L-Selenocysteine <=> L-Selenocystathionine + Orthophosphate (R04944, EC 2.5.1.48). Catalysed by cystathionine gamma-synthase: metB.
* L-Selenocystathionine <=> Selenohomocysteine. L-Selenocystathionine + H2O <=> Selenohomocysteine + Ammonia + Pyruvate (R04941, EC 4.4.1.13). Catalysed by cysteine-S-conjugate beta-lyase: metC; cysteine-S-conjugate beta-lyase: IP581_10335, IP581_23640.
* Selenohomocysteine <=> L-Selenomethionine. Selenohomocysteine + 5-Methyltetrahydropteroyltri-L-glutamate <=> L-Selenomethionine + Tetrahydropteroyltri-L-glutamate (R09365, EC 2.1.1.13, 2.1.1.14). Catalysed by 5-methyltetrahydrofolate--homocysteine methyltransferase: metH; 5-methyltetrahydropteroyltriglutamate--homocysteine methyltransferase: metE.
* L-Selenomethionine <=> Methaneselenol. L-Selenomethionine + H2O <=> Methaneselenol + Ammonia + 2-Oxobutanoate (R04770, EC 4.4.1.1). Catalysed by cystathionine gamma-lyase: IP581_18790.
* L-Selenomethionine <=> Selenomethionyl-tRNA(Met). ATP + L-Selenomethionine + tRNA(Met) <=> AMP + Diphosphate + Selenomethionyl-tRNA(Met) (R04773, EC 6.1.1.10). Catalysed by methionyl-tRNA synthetase: metG (IP581_14955).
* L-Selenocysteine <=> L-Selenocystathionine. O-Succinyl-L-homoserine + L-Selenocysteine <=> L-Selenocystathionine + Succinate (R04946, EC 2.5.1.48). Catalysed by cystathionine gamma-synthase: metB.
* GA2 <=> Lactosylceramide. GA2 + H2O <=> Lactosylceramide + N-Acetyl-D-galactosamine (R03492, EC 3.2.1.52). Catalysed by hexosaminidase: IP581_02545, IP581_06585.
* 2',3'-Cyclic GMP <=> Guanosine 3'-phosphate. 2',3'-Cyclic GMP + H2O <=> Guanosine 3'-phosphate (R05135, EC 3.1.4.16). Catalysed by 2',3'-cyclic-nucleotide 2'-phosphodiesterase / 3'-nucleotidase: IP581_02315.
* Guanosine 3'-phosphate <=> Guanosine. Guanosine 3'-phosphate + H2O <=> Guanosine + Orthophosphate (R02148, EC 3.1.3.6). Catalysed by 2',3'-cyclic-nucleotide 2'-phosphodiesterase / 3'-nucleotidase: IP581_02315; 5'/3'-nucleotidase: surE.
* trans-3-Chloroacrylic acid <=> trans-3-Chloroallyl aldehyde. trans-3-Chloroallyl aldehyde + H2O <=> trans-3-Chloroacrylic acid + 2 H+ (R05237, EC 1.2.1.3). Catalysed by aldehyde dehydrogenase (NAD+): IP581_10820.
* trans-3-Chloroallyl aldehyde <=> trans-3-Chloro-2-propene-1-ol. trans-3-Chloro-2-propene-1-ol + NAD+ <=> trans-3-Chloroallyl aldehyde + NADH + H+ (R05233, EC 1.1.1.1). Catalysed by S-(hydroxymethyl)glutathione dehydrogenase / alcohol dehydrogenase: IP581_11790; acetaldehyde dehydrogenase / alcohol dehydrogenase: adhE; alcohol dehydrogenase, propanol-preferring: adhP; alcohol dehydrogenase: fucO.
* cis-3-Chloroacrylic acid <=> cis-3-Chloroallyl aldehyde. cis-3-Chloroallyl aldehyde + H2O <=> cis-3-Chloroacrylic acid + 2 H+ (R05238, EC 1.2.1.3). Catalysed by aldehyde dehydrogenase (NAD+): IP581_10820.
* cis-3-Chloroallyl aldehyde <=> cis-3-Chloro-2-propene-1-ol. cis-3-Chloro-2-propene-1-ol + NAD+ <=> cis-3-Chloroallyl aldehyde + NADH + H+ (R05234, EC 1.1.1.1). Catalysed by S-(hydroxymethyl)glutathione dehydrogenase / alcohol dehydrogenase: IP581_11790; acetaldehyde dehydrogenase / alcohol dehydrogenase: adhE; alcohol dehydrogenase, propanol-preferring: adhP; alcohol dehydrogenase: fucO.
* Chloroacetic acid <=> Chloroacetaldehyde. Chloroacetaldehyde + NAD+ + H2O <=> Chloroacetic acid + NADH + H+ (R05286, EC 1.2.1.3). Catalysed by aldehyde dehydrogenase (NAD+): IP581_10820.
* cis-2-Chloro-4-carboxymethylenebut-2-en-1,4-olide <=> 2-Chloromaleylacetate. cis-2-Chloro-4-carboxymethylenebut-2-en-1,4-olide + H2O <=> 2-Chloromaleylacetate (R05511, EC 3.1.1.45). Catalysed by carboxymethylenebutenolidase: IP581_00940.
* D-Galactarate <=> 5-Dehydro-4-deoxy-D-glucarate. D-Galactarate <=> 5-Dehydro-4-deoxy-D-glucarate + H2O (R05608, EC 4.2.1.42). Catalysed by galactarate dehydratase: garD (IP581_20305); L-talarate/galactarate dehydratase: IP581_11405.
* Reduced riboflavin <=> Riboflavin. Reduced riboflavin + NADP+ <=> Riboflavin + NADPH + H+ (R05707, EC 1.5.1.41). Catalysed by NAD(P)H-flavin reductase: fre.
* Cobalt-precorrin 3 <=> Cobalt-precorrin 4. Cobalt-precorrin 3 + S-Adenosyl-L-methionine <=> Cobalt-precorrin 4 + S-Adenosyl-L-homocysteine (R05809, EC 2.1.1.131). Catalysed by precorrin-3B C17-methyltransferase / cobalt-factor III methyltransferase: IP581_14380.
* D-Sorbitol <=> Sorbitol 6-phosphate. Protein N(pi)-phospho-L-histidine + D-Sorbitol <=> Protein histidine + Sorbitol 6-phosphate (R05820, EC 2.7.1.198). Catalysed by glucitol/sorbitol PTS system EIIA component: srlB (IP581_18005); glucitol/sorbitol PTS system EIIB component: IP581_18000; glucitol/sorbitol PTS system EIIC component: srlA (IP581_17995).
* Sorbitol 6-phosphate <=> D-Fructose 6-phosphate. Sorbitol 6-phosphate + NAD+ <=> D-Fructose 6-phosphate + NADH + H+ (R07133, EC 1.1.1.140). Catalysed by sorbitol-6-phosphate 2-dehydrogenase: srlD (IP581_18010).
* L-Allothreonine <=> Glycine. L-Allothreonine <=> Glycine + Acetaldehyde (R06171, EC 4.1.2.48). Catalysed by threonine aldolase: ltaE.
* 1-(1-Alkenyl)-sn-glycero-3-phosphoethanolamine <=> O-1-Alk-1-enyl-2-acyl-sn-glycero-3-phosphoethanolamine. O-1-Alk-1-enyl-2-acyl-sn-glycero-3-phosphoethanolamine + H2O <=> 1-(1-Alkenyl)-sn-glycero-3-phosphoethanolamine + Carboxylate (R07379, EC 3.1.1.4). Catalysed by phospholipase A1/A2: pldA.
* (R)-Lipoate <=> Lipoyl-AMP. ATP + (R)-Lipoate <=> Diphosphate + Lipoyl-AMP (R07770, EC 6.3.1.20). Catalysed by lipoate---protein ligase: lplA.
* 4-Fluoromuconolactone <=> 2-Maleylacetate. 4-Fluoromuconolactone + H2O <=> 2-Maleylacetate + Hydrofluoric acid (R08121, EC 3.1.1.45). Catalysed by carboxymethylenebutenolidase: IP581_00940.
* N-Acetyl-D-galactosamine <=> N-Acetyl-D-galactosamine 6-phosphate. N-Acetyl-D-galactosamine + Protein N(pi)-phospho-L-histidine <=> N-Acetyl-D-galactosamine 6-phosphate + Protein histidine (R08366, EC 2.7.1.-). Catalysed by N-acetylgalactosamine PTS system EIIA component: IP581_20325.
* D-Galactosamine <=> D-Galactosamine 6-phosphate. D-Galactosamine + Protein N(pi)-phospho-L-histidine <=> D-Galactosamine 6-phosphate + Protein histidine (R08367, EC 2.7.1.-). Catalysed by N-acetylgalactosamine PTS system EIIA component: IP581_20325; galactosamine PTS system EIIB component: agaB (IP581_20340); galactosamine PTS system EIIC component: agaC (IP581_20345); galactosamine PTS system EIID component: agaD (IP581_20350).
* Reduced riboflavin <=> Riboflavin. Reduced riboflavin + NAD+ <=> Riboflavin + NADH + H+ (R09750, EC 1.5.1.41). Catalysed by NAD(P)H-flavin reductase: fre.
* Linamarin <=> Acetone cyanohydrin. Linamarin + H2O <=> Acetone cyanohydrin + beta-D-Glucose (R10040, EC 3.2.1.21). Catalysed by beta-glucosidase: bglX.
* Biotin sulfoxide <=> Biotin. Biotin sulfoxide + NADPH + H+ <=> Biotin + NADP+ + H2O (R10127, EC 1.-.-.-). Catalysed by biotin/methionine sulfoxide reductase: IP581_22260.
* Propane-1,2-diol <=> Hydroxyacetone. Propane-1,2-diol + NAD+ <=> Hydroxyacetone + NADH + H+ (R10717, EC 1.1.1.6). Catalysed by glycerol dehydrogenase: IP581_00525.
* L-Allothreonine <=> L-2-Amino-3-oxobutanoic acid. L-Allothreonine + NADP+ <=> L-2-Amino-3-oxobutanoic acid + NADPH + H+ (R10851, EC 1.1.1.381). Catalysed by 3-hydroxy acid dehydrogenase / malonic semialdehyde reductase: ydfG.
* (S)-2-Aminobutanoate <=> 2-Oxobutanoate. (S)-2-Aminobutanoate + 2-Oxoglutarate <=> 2-Oxobutanoate + L-Glutamate (R10991, EC 2.6.1.42). Catalysed by branched-chain amino acid aminotransferase: IP581_00670.
* (S)-2-Aminobutanoate <=> gamma-L-Glutamyl-L-2-aminobutyrate. ATP + L-Glutamate + (S)-2-Aminobutanoate <=> ADP + Orthophosphate + gamma-L-Glutamyl-L-2-aminobutyrate (R10993, EC 6.3.2.2). Catalysed by glutamate---cysteine ligase: gshA.
* gamma-L-Glutamyl-L-2-aminobutyrate <=> Ophthalmate. ATP + gamma-L-Glutamyl-L-2-aminobutyrate + Glycine <=> ADP + Orthophosphate + Ophthalmate (R10994, EC 6.3.2.3). Catalysed by glutathione synthase: gshB.
* (R)-Lipoate <=> Enzyme N6-(lipoyl)lysine. ATP + (R)-Lipoate + [Lipoyl-carrier protein]-L-lysine <=> Protein N6-(lipoyl)lysine + AMP + Diphosphate (R11143, EC 6.3.1.20). Catalysed by lipoate---protein ligase: lplA.
* Oxamate <=> Oxalate. Oxamate + H2O <=> Oxalate + Ammonia (R11617, EC 3.5.1.126). Catalysed by oxamate amidohydrolase: IP581_04510.
* H. pylori KDO2-lipid IVA <=> Stearoyl-KDO2-lipid IVA. Octadecanoyl-[acyl-carrier protein] + H. pylori KDO2-lipid IVA <=> Stearoyl-KDO2-lipid IVA + Acyl-carrier protein (R12193, EC 2.3.1.-). Catalysed by Kdo2-lipid IVA lauroyltransferase/acyltransferase: IP581_08745.
* Acyl-[acyl-carrier protein] <=> Acyl phosphate. Acyl-[acyl-carrier protein] + Orthophosphate <=> Acyl phosphate + Acyl-carrier protein (R12240, EC 2.3.1.274). Catalysed by phosphate acyltransferase: plsX (IP581_08935).
* (R)-Lipoate <=> Lipoylprotein. ATP + (R)-Lipoate + Glycine cleavage system H <=> Lipoylprotein + AMP + Diphosphate (R12433, EC 6.3.1.20). Catalysed by lipoate---protein ligase: lplA.
* Dihydrolipoate <=> Dihydrolipoyl-AMP. ATP + Dihydrolipoate <=> Dihydrolipoyl-AMP + Diphosphate (R12434). Catalysed by lipoate---protein ligase: lplA.
* Daidzin <=> Daidzein. Daidzin + H2O <=> Daidzein + beta-D-Glucose (R13051, EC 3.2.1.21). Catalysed by beta-glucosidase: bglX.
* Acyl-[acyl-carrier protein] + Malonyl-[acyl-carrier protein] <=> 3-Oxoacyl-[acyl-carrier protein] + CO2 + Acyl-carrier protein (R02768, EC 2.3.1.179, 2.3.1.41). Catalysed by 3-oxoacyl-[acyl-carrier-protein] synthase I: fabB; 3-oxoacyl-[acyl-carrier-protein] synthase II: fabF, IP581_15350.

Other genes on the map
* cydX (IP581_06760): cytochrome bd-I oxidase subunit CydX [K00424; EC 7.1.1.7]
* atpB (IP581_23300): F-type H+-transporting ATPase subunit a [K02108]
* atpF (IP581_23290): F-type H+-transporting ATPase subunit b [K02109]
* atpE (IP581_23295): F-type H+-transporting ATPase subunit c [K02110]
* atpA (IP581_23280): F0F1 ATP synthase subunit alpha [K02111; EC 7.1.2.2, 7.2.2.1]
* atpD (IP581_23270): F0F1 ATP synthase subunit beta [K02112; EC 7.1.2.2, 7.2.2.1]
* atpH (IP581_23285): F-type H+-transporting ATPase subunit delta [K02113]
* atpC (IP581_23265): F-type H+-transporting ATPase subunit epsilon [K02114]
* atpG (IP581_23275): F-type H+-transporting ATPase subunit gamma [K02115]
* nagB (IP581_06560): glucosamine-6-phosphate deaminase [K02564; EC 3.5.99.6]
* rfaC (IP581_22520): lipopolysaccharide heptosyltransferase RfaC [K02841; EC 2.4.99.23]
* rfaF (IP581_22515): ADP-heptose--LPS heptosyltransferase RfaF [K02843; EC 2.4.99.24]
* IP581_22530: glycosyltransferase family 4 protein [K02844; EC 2.4.1.-]
* rfaL (IP581_22535): O-antigen ligase RfaL [K02847; EC 2.4.99.26]
* rfaQ (IP581_22525): putative lipopolysaccharide heptosyltransferase III [K02849; EC 2.4.99.25]
* IP581_22555: glycosyltransferase [K03280; EC 2.4.1.56]
* IP581_03710: peptidoglycan glycosyltransferase FtsI [K03587; EC 3.4.16.4]
* mtgA (IP581_20695): monofunctional biosynthetic peptidoglycan transglycosylase [K03814; EC 2.4.99.28]
* IP581_09030: NAD(P)\/FAD-dependent oxidoreductase [K03885; EC 1.6.5.9]
* mrcB (IP581_03995): bifunctional glycosyl transferase\/transpeptidase [K05365; EC 2.4.99.28, 3.4.16.4]
* mrcA (IP581_21495): peptidoglycan glycosyltransferase\/peptidoglycan DD-transpeptidase MrcA [K05366; EC 2.4.99.28, 3.4.16.4]
* pbpC (IP581_16745): peptidoglycan glycosyltransferase PbpC [K05367; EC 2.4.99.28]
* mrdA (IP581_06405): peptidoglycan DD-transpeptidase MrdA [K05515; EC 3.4.16.4]
* dacA (IP581_06390): D-alanyl-D-alanine carboxypeptidase DacA [K07258; EC 3.4.16.4]
* dacC (IP581_07400): serine-type D-Ala-D-Ala carboxypeptidase [K07258; EC 3.4.16.4]
* dacD (IP581_14445): serine-type D-Ala-D-Ala carboxypeptidase DacD [K07258; EC 3.4.16.4]
* dacB (IP581_20570): serine-type D-Ala-D-Ala carboxypeptidase [K07259; EC 3.4.16.4, 3.4.21.-]
* IP581_13280: fumarylacetoacetate hydrolase family protein [K29029; EC 5.3.2.2]

Name of this pathway: Metabolic pathways - Kosakonia pseudosacchari
KEGG pathway kpse01100

Modules complete in this genome
* Valine/isoleucine biosynthesis, pyruvate => valine / 2-oxobutanoate => isoleucine (M00019)
* Serine biosynthesis, glycerate-3P => serine (M00020)
* Cysteine biosynthesis, serine => cysteine (M00021)
* Shikimate pathway, phosphoenolpyruvate + erythrose-4P => chorismate (M00022)
* Tryptophan biosynthesis, chorismate => tryptophan (M00023)
* Phenylalanine biosynthesis, chorismate => phenylpyruvate => phenylalanine (M00024)
* Tyrosine biosynthesis, chorismate => HPP => tyrosine (M00025)
* GABA (gamma-Aminobutyrate) shunt (M00027)
* Riboflavin biosynthesis, plants and bacteria, GTP => riboflavin/FMN/FAD (M00125)
* Tetrahydrofolate biosynthesis, GTP => THF (M00126)
* Fumarate reductase, prokaryotes (M00150)
* C10-C20 isoprenoid biosynthesis, bacteria (M00364)
* Histidine biosynthesis, PRPP => histidine (M00026)
* Ornithine biosynthesis, glutamate => ornithine (M00028)
* Thiamine biosynthesis, prokaryotes, AIR (+ DXP/tyrosine) => TMP/TPP (M00127)
* De novo purine biosynthesis, PRPP + glutamine => IMP (M00048)
* Adenine ribonucleotide biosynthesis, IMP => ADP,ATP (M00049)
* Guanine ribonucleotide biosynthesis, IMP => GDP,GTP (M00050)
* De novo pyrimidine biosynthesis, glutamine (+ PRPP) => UMP (M00051)
* Pyrimidine ribonucleotide biosynthesis, UMP => UDP/UTP,CDP/CTP (M00052)
* Deoxyribonucleotide biosynthesis, ADP/GDP/CDP/UDP => dATP/dGTP/dCTP/dUTP (M00053)
* Methionine salvage pathway (M00034)
* beta-Oxidation, acyl-CoA synthesis (M00086)
* KDO2-lipid A biosynthesis, Raetz pathway, LpxL-LpxM type (M00060)
* Glucuronate degradation, glucuronate => pyruvate + glyceraldehyde-3P (M00061)
* CMP-KDO biosynthesis, ribulose-5P => CMP-KDO (M00063)
* ADP-LDmanHep biosynthesis, sedoheptulose-7P => ADP-LDmanHep (M00064)
* Cytochrome bd ubiquinol oxidase (M00153)
* Cysteine biosynthesis, homocysteine + serine => cysteine (M00338)
* Histidine degradation, histidine => N-formiminoglutamate => glutamate (M00045)
* NADH:quinone oxidoreductase, prokaryotes (M00144)
* Succinate dehydrogenase, prokaryotes (M00149)
* Citrate cycle, first carbon oxidation, oxaloacetate => 2-oxoglutarate (M00010)
* Citrate cycle, second carbon oxidation, 2-oxoglutarate => oxaloacetate (M00011)
* Glyoxylate cycle (M00012)
* Glycolysis, core module involving three-carbon compounds (M00002)
* Gluconeogenesis, oxaloacetate => fructose-6P (M00003)
* Pentose phosphate pathway (Pentose phosphate cycle) (M00004)
* PRPP biosynthesis, ribose-5P => PRPP (M00005)
* Pentose phosphate pathway, oxidative phase, glucose-6P => ribulose-5P (M00006)
* Glycolysis (Embden-Meyerhof pathway), glucose => pyruvate (M00001)
* NAD biosynthesis, aspartate => quinolinate => NAD (M00115)
* Menaquinone biosynthesis, chorismate (+ polyprenyl-PP) => menaquinol (M00116)
* Ubiquinone biosynthesis, prokaryotes, chorismate (+ polyprenyl-PP) => ubiquinol (M00117)
* Glutathione biosynthesis, glutamate => glutathione (M00118)
* Pantothenate biosynthesis, valine/L-aspartate => pantothenate (M00119)
* Pentose phosphate pathway, non-oxidative phase, fructose-6P => ribose-5P (M00007)
* Entner-Doudoroff pathway, glucose-6P => glyceraldehyde-3P + pyruvate (M00008)
* Citrate cycle (TCA cycle, Krebs cycle) (M00009)
* Proline biosynthesis, glutamate => proline (M00015)
* Lysine biosynthesis, succinyl-DAP pathway, aspartate => lysine (M00016)
* Methionine biosynthesis, aspartate => homoserine => methionine (M00017)
* Threonine biosynthesis, aspartate => homoserine => threonine (M00018)
* Coenzyme A biosynthesis, pantothenate => CoA (M00120)
* Heme biosynthesis, plants and bacteria, glutamate => heme (M00121)
* Cobalamin biosynthesis, cobyrinate a,c-diamide => cobalamin (M00122)
* Biotin biosynthesis, pimeloyl-ACP/CoA => biotin (M00123)
* Pyridoxal phosphate biosynthesis, erythrose-4P => pyridoxal-P (M00124)
* C5 isoprenoid biosynthesis, non-mevalonate pathway (M00096)
* Assimilatory sulfate reduction, sulfate => H2S (M00176)
* UDP-Glc biosynthesis, Glc => UDP-Glc (M00549)
* Betaine biosynthesis, choline => betaine (M00555)
* Glycine cleavage system (M00621)
* Galactose degradation, Leloir pathway, galactose => alpha-D-glucose-1P (M00632)
* Und-P-alpha-L-Ara4N biosynthesis, UDP-Glc => UDP-L-Ara4FN => Und-P-alpha-L-Ara4N (M00761)
* UDP-Gal biosynthesis, Gal => UDP-Gal (M00554)
* Dissimilatory nitrate reduction, nitrate => ammonia (M00530)
* Trehalose biosynthesis, D-glucose-1P => trehalose (M00565)
* Isoleucine biosynthesis, threonine => 2-oxobutanoate => isoleucine (M00570)
* Pimeloyl-ACP biosynthesis, BioC-BioH pathway, malonyl-ACP => pimeloyl-ACP (M00572)
* Galacturonate degradation, bacteria, galacturonate => pyruvate + glyceraldehyde-3P (M00631)
* F-type ATPase, prokaryotes and chloroplasts (M00157)
* Phosphate acetyltransferase-acetate kinase pathway, acetyl-CoA => acetate (M00579)
* Leucine biosynthesis, 2-oxoisovalerate => 2-oxoisocaproate (M00432)
* Fatty acid biosynthesis, initiation (M00082)
* Fatty acid biosynthesis, elongation (M00083)
* CAM (Crassulacean acid metabolism), dark (M00168)
* Pyruvate oxidation, pyruvate => acetyl-CoA (M00307)
* beta-Oxidation (M00087)
* Phosphatidylethanolamine (PE) biosynthesis, PA => PS => PE (M00093)
* Nitrogen fixation, nitrogen => ammonia (M00175)
* Arginine biosynthesis, ornithine => arginine (M00844)
* Siroheme biosynthesis, glutamyl-tRNA => siroheme (M00846)
* Glycogen degradation, glycogen => glucose-6P (M00855)
* dTDP-L-Rha biosynthesis, Glc-1P => dTDP-L-Rha (M00793)
* Glycogen biosynthesis, glucose-1P => glycogen/starch (M00854)
* Arginine succinyltransferase pathway, arginine => glutamate (M00879)
* Lipoic acid biosynthesis, plants and bacteria, octanoyl-ACP => dihydrolipoyl-E2/H (M00881)
* Molybdenum cofactor biosynthesis, GTP => molybdenum cofactor (M00880)
* Pyrimidine deoxyribonucleotide biosynthesis, UDP => dTTP (M00938)
* Proline degradation, proline => glutamate (M00970)
* UDP-GlcNAc biosynthesis, prokaryotes, Fru-6P => UDP-GlcNAc (M00909)
* Thiamine salvage pathway, HMP/HET => TMP (M00899)
* UDP-MurNAc biosynthesis, Fru-6P => UDP-MurNAc (M00995)
* GDP-L-Fuc biosynthesis, GDP-Man => GDP-L-Fuc (M01016)
* PreQ1 biosynthesis, GTP => 7-Aminomethyl-7-deazaguanine (M00988)
* UDP-GlcA/GalA biosynthesis, UDP-Glc => UDP-GlcA => UDP-GalA (M00999)
* UDP-ManNAcA biosynthesis, UDP-GlcNAc => UDP-ManNAcA (M01014)
* UDP-Galf biosynthesis, UDP-Glc => UDP-Galf (M01004)
* dTDP-D-Fuc4NAc biosynthesis, Glc-1P => dTDP-D-Fuc4NAc (M01025)
* GDP-Man biosynthesis, Fru-6P => GDP-Man (M01000)

Related pathways
* Glycolysis / Gluconeogenesis; Citrate cycle (TCA cycle); Pentose phosphate pathway; Pentose and glucuronate interconversions; Fructose and mannose metabolism; Galactose metabolism; Ascorbate and aldarate metabolism; Fatty acid biosynthesis; Fatty acid degradation; Mycolic acid biosynthesis; Ubiquinone and other terpenoid-quinone biosynthesis; Oxidative phosphorylation; Arginine biosynthesis; Purine metabolism; Pyrimidine metabolism; Alanine, aspartate and glutamate metabolism; Glycine, serine and threonine metabolism; Monobactam biosynthesis; Cysteine and methionine metabolism; Valine, leucine and isoleucine degradation; Valine, leucine and isoleucine biosynthesis; Lysine biosynthesis; Lysine degradation; Arginine and proline metabolism; Carbapenem biosynthesis; Histidine metabolism; Tyrosine metabolism; Phenylalanine metabolism; Chlorocyclohexane and chlorobenzene degradation; Benzoate degradation; Fluorobenzoate degradation; Tryptophan metabolism; Phenylalanine, tyrosine and tryptophan biosynthesis; Novobiocin biosynthesis; beta-Alanine metabolism; Taurine and hypotaurine metabolism; Phosphonate and phosphinate metabolism; Selenocompound metabolism; Cyanoamino acid metabolism; D-Amino acid metabolism; Glutathione metabolism; Starch and sucrose metabolism; Other glycan degradation; Amino sugar and nucleotide sugar metabolism; Streptomycin biosynthesis; Polyketide sugar unit biosynthesis; Acarbose and validamycin biosynthesis; Lipopolysaccharide biosynthesis; O-Antigen nucleotide sugar biosynthesis; O-Antigen repeat unit biosynthesis; Exopolysaccharide biosynthesis; Peptidoglycan biosynthesis; Teichoic acid biosynthesis; Glycerolipid metabolism; Inositol phosphate metabolism; Glycerophospholipid metabolism; Ether lipid metabolism; alpha-Linolenic acid metabolism; Sphingolipid metabolism; Pyruvate metabolism; Toluene degradation; Chloroalkane and chloroalkene degradation; Naphthalene degradation; Aminobenzoate degradation; Glyoxylate and dicarboxylate metabolism; Nitrotoluene degradation; Propanoate metabolism; Butanoate metabolism; C5-Branched dibasic acid metabolism; One carbon pool by folate; Methane metabolism; Carbon fixation by Calvin cycle; Other carbon fixation pathways; Thiamine metabolism; Riboflavin metabolism; Vitamin B6 metabolism; Nicotinate and nicotinamide metabolism; Pantothenate and CoA biosynthesis; Biotin metabolism; Lipoic acid metabolism; Folate biosynthesis; Porphyrin metabolism; Terpenoid backbone biosynthesis; Pinene, camphor and geraniol degradation; Nitrogen metabolism; Sulfur metabolism; Caprolactam degradation; Degradation of flavonoids; Biosynthesis of various plant secondary metabolites; Biosynthesis of unsaturated fatty acids; Biosynthesis of siderophore group nonribosomal peptides
